Tryptophan metabolism in Methylobacterium radiotolerans (strain ATCC 27329 / DSM 1819 / JCM 2831)
Subsystem of Path2Models BMID000000140767, a genome-scale metabolic model of Methylobacterium radiotolerans (strain ATCC 27329 / DSM 1819 / JCM 2831). It holds 18 reactions and 52 genes.
The model assigns no subsystems; reactions are grouped by the KEGG pathway of their KEGG reaction, so a group may be only a fragment of its pathway. Arrows are two-way because the pipeline did not curate directions.

- H2O + crotonoyl-CoA(4-) <=> (S)-3-hydroxybutanoyl-CoA(4-) in the intracellular. (S)-3-Hydroxybutanoyl-CoA hydro-lyase (EC 4.2.1.-, 4.2.1.116, 4.2.1.17, 4.2.1.55), encoded by MRAD2831_RS32045 or MRAD2831_RS50730 or MRAD2831_RS50740 or MetaCyc_GJB5_6045_MONOMER or MetaCyc_GJB5_735_MONOMER or MetaCyc_GJB5_1063_MONOMER or MetaCyc_GJB5_2947_MONOMER or MetaCyc_GJB5_3301_MONOMER or MetaCyc_GJB5_3824_MONOMER or MetaCyc_GJB5_3826_MONOMER or MetaCyc_GJB5_3872_MONOMER or MetaCyc_GJB5_4785_MONOMER or MetaCyc_GJB5_5310_MONOMER.
- H(+) + NADH(2-) + acetoacetyl-CoA(4-) <=> (S)-3-hydroxybutanoyl-CoA(4-) + NAD(+) in the intracellular. (S)-3-Hydroxybutanoyl-CoA:NAD+ oxidoreductase (EC 1.1.1.157, 1.1.1.211, 1.1.1.35), encoded by MRAD2831_RS32045 or MRAD2831_RS37270 or MRAD2831_RS41580 or MRAD2831_RS46685.
- CoA + 2-oxoadipate(2-) + NAD(+) <=> NADH(2-) + CO(2) + glutaryl-CoA(5-) in the intracellular. 2-oxoadipate dehydrogenase complex (EC 1.2.1.52, 1.2.4.2, 1.8.1.4, 2.3.1.61), encoded by MRAD2831_RS36580.
- CO(2) + crotonoyl-CoA(4-) + a reduced electron-transfer flavoprotein <=> Electron-transferring flavoprotein + glutaryl-CoA(5-) in the intracellular. Glutaryl-CoA:(acceptor) 2,3-oxidoreductase (decarboxylating) (EC 1.3.8.6, 1.3.99.7), encoded by MRAD2831_RS57175.
- dioxygen + L-tryptophan zwitterion <=> CO(2) + H2O + indole-3-acetamide in the intracellular. L-tryptophan:oxygen 2-oxidoreductase (decarboxylating) (EC 1.13.12.3), no gene assigned.
- indole-3-acetamide <=> indole-3-acetonitrile + H2O in the intracellular. Indole-3-acetamide hydro-lyase (EC 4.2.1.84), encoded by nthA or nthB or MetaCyc_GJB5_910_MONOMER or MetaCyc_GJB5_911_MONOMER.
- H(+) + indole-3-acetonitrile + 2 H2O <=> H(+) + NH4(+) + indole-3-acetate in the intracellular. 3-Indoleacetonitrile aminohydrolase (EC 3.5.5.1), encoded by MetaCyc_GJB5_46_MONOMER or MetaCyc_GJB5_247_MONOMER or MetaCyc_GJB5_4476_MONOMER.
- H2O + indole-3-acetaldehyde + NAD(+) <=> 2 H(+) + NADH(2-) + indole-3-acetate in the intracellular. Indole-3-acetaldehyde:NAD+ oxidoreductase (EC 1.2.1.3), encoded by adh or MRAD2831_RS48120.
- H2O + indole-3-acetamide <=> NH4(+) + indole-3-acetate in the intracellular. Indole-3-acetamide amidohydrolase (EC 3.5.1.4), encoded by MRAD2831_RS36445 or MRAD2831_RS58260 or MRAD2831_RS59175 or MetaCyc_GJB5_6236_MONOMER or MetaCyc_GJB5_232_MONOMER or MetaCyc_GJB5_657_MONOMER or MetaCyc_GJB5_907_MONOMER or MetaCyc_GJB5_1260_MONOMER or MetaCyc_GJB5_1739_MONOMER or MetaCyc_GJB5_2285_MONOMER or MetaCyc_GJB5_5384_MONOMER or MetaCyc_GJB5_900_MONOMER or MetaCyc_GJB5_3254_MONOMER or MetaCyc_GJB5_4482_MONOMER.
- H2O + 5-hydroxykynurenamine + dioxygen <=> NH4(+) + H2O + hydrogen peroxide + quinoline-4,6-diol in the intracellular. 5-Hydroxykynurenamine:oxygen oxidoreductase(deaminating)(flavin-containing) (EC 1.4.3.4), encoded by MRAD2831_RS38820 or MRAD2831_RS58050.
- dioxygen + 3-Hydroxykynurenamine <=> NH4(+) + hydrogen peroxide + quinoline-4,8-diol in the intracellular. 3-Hydroxykynurenamine:oxygen oxidoreductase(deaminating)(flavin-containing) (EC 1.4.3.4), encoded by MRAD2831_RS38820 or MRAD2831_RS58050.
- H(+) + H2O + serotonin + dioxygen <=> H(+) + (5-hydroxyindol-3-yl)acetaldehyde + NH4(+) + hydrogen peroxide in the intracellular. 5-Hydroxytryptamine:oxygen oxidoreductase(deaminating)(flavin-containing) (EC 1.4.3.21, 1.4.3.22, 1.4.3.4), encoded by MRAD2831_RS38820 or MRAD2831_RS58050.
- 2 H(+) + NADH(2-) + (5-hydroxyindol-3-yl)acetate <=> (5-hydroxyindol-3-yl)acetaldehyde + H2O + NAD(+) in the intracellular. 5-Hydroxyindoleacetaldehyde:NAD+ oxidoreductase (EC 1.2.1.3), encoded by adh or MRAD2831_RS48120.
- H(+) + (5-hydroxyindol-3-yl)acetate + hydrogen peroxide <=> (5-hydroxyindol-3-yl)acetaldehyde + H2O + dioxygen in the intracellular. 5-hydroxyindoleacetaldehyde:oxygen oxidoreductase (EC 1.2.3.1), encoded by adh or MRAD2831_RS48120.
- 2 H(+) + 2 hydrogen peroxide + 2 superoxide + Cinnavalininate <=> 2 3-hydroxyanthranilate + 4 dioxygen in the intracellular. R02670 (EC 1.11.1.21, 1.11.1.6), encoded by MRAD2831_RS35150 or MRAD2831_RS41325 or MRAD2831_RS53820 or katG.
- H(+) + H2O + dioxygen + tryptaminium <=> H(+) + NH4(+) + hydrogen peroxide + indole-3-acetaldehyde in the intracellular. Tryptamine:oxygen oxidoreductase(deaminating) (EC 1.4.3.21, 1.4.3.22, 1.4.3.4), encoded by MRAD2831_RS38820 or MRAD2831_RS58050.
- CoA + acetoacetyl-CoA(4-) <=> 2 acetyl-CoA(4-) in the intracellular. Acetyl-CoA:acetyl-CoA C-acetyltransferase (EC 2.3.1.16, 2.3.1.9), encoded by MRAD2831_RS32030 or MRAD2831_RS35440 or MRAD2831_RS37275 or bktB or MRAD2831_RS57290.
- H2O + quinolinate(2-) <=> cis,cis-2-amino-3-(3-oxoprop-1-enyl)but-2-enedioate in the intracellular. R04293, no gene assigned.